One subsystem of ArabidopsisCoreModel (SysBioInra/RBApy), a genome-scale metabolic model of Arabidopsis thaliana: 6 reactions and 13 genes.

- Acetyl-Coenzyme A + Serine => Coenzyme A + O-Acetyl-L-serine in the cytosol. Ser O-acetyltransferase (EC 2.3.1.30), encoded by 6*(SERAT2;1 [AT1G55920] or ATSERAT3;1 [AT2G17640] or SERAT2;2 [AT3G13110] or SERAT3;2 [AT4G35640] or SERAT1;1 [AT5G56760]).
- O-Acetyl-L-serine + Hydrogen sulfide => H+, proton + Cysteine + Acetate in the cytosol. Cys synthase (EC 2.5.1.47), encoded by 2*(OASA1 [AT4G14880] or OASA2 [AT3G22460]).
- Acetyl-Coenzyme A + Serine => Coenzyme A + O-Acetyl-L-serine in the chloroplast. Ser O-acetyltransferase (EC 2.3.1.30), encoded by 6*(SERAT2;1 [AT1G55920] or SERAT2;2 [AT3G13110]).
- Hydrogen sulfide + O-Acetyl-L-serine => H+, proton + Acetate + Cysteine in the chloroplast. Cys synthase (EC 2.5.1.47), encoded by 2*(CYSC1 [AT3G61440] or CS26 [AT3G03630] or OASA1 [AT4G14880] or OASB [AT2G43750]).
- Acetyl-Coenzyme A + Serine => Coenzyme A + O-Acetyl-L-serine in the mitochondrion. Ser O-acetyltransferase (EC 2.3.1.30), encoded by 6*(SERAT2;1 [AT1G55920] or SERAT2;2 [AT3G13110]).
- O-Acetyl-L-serine + Hydrogen sulfide => H+, proton + Cysteine + Acetate in the mitochondrion. Cys synthase (EC 2.5.1.47), encoded by 2*(CYSC1 [AT3G61440] or CS26 [AT3G03630] or OASB [AT2G43750] or CYSD2 [AT5G28020]).

Genes: 6*, SERAT2;1, ATSERAT3;1, SERAT2;2, SERAT3;2, SERAT1;1, 2*, OASA1, OASA2, CYSC1, CS26, OASB, CYSD2

Subsystem: cysteine synthesis